A KEGG organism pathway
Organism: Ligilactobacillus salivarius JCM1046 (Prokaryotes > Bacteria > Bacilli > Ligilactobacillus)
The steps and any description are KEGG's general ones. This genome's genes are matched to them by orthology.

Genes:
- LSJ_0788: Choloylglycine hydrolase [K01442; EC 3.5.1.24]
- LSJ_2111: Choloylglycine hydrolase [K01442; EC 3.5.1.24]

Compounds on the reference map, across all species:
Cholic acid; Glycocholate; Chenodeoxycholate; Lithocholic acid; Deoxycholic acid; Taurocholate; Chenodeoxycholoyl-CoA; Taurochenodeoxycholate; Glycochenodeoxycholate; Ursodiol; Murideoxycholate; Hyodeoxycholate; Ursocholate; 12-Epideoxycholic acid; alpha-Muricholate; Hyocholate; Vulpecholate; alpha-Phocaecholic acid; beta-Phocaecholate; Bitocholate; Isolithocholate; Isochenodeoxycholate; Isoursodeoxycholate; Allochenodeoxycholate; Avicholate; Haemulcholate; Allodeoxycholate; Ursodeoxycholoyl-CoA; beta-Muricholate; omega-Muricholate; Allocholic acid; 3beta,12alpha-Dihydroxy-5beta-cholanoate; Alloavicholate; Avideoxycholate; Cygnocholate; Lithocholoyl-CoA

The pathway described above: Secondary bile acid biosynthesis - Ligilactobacillus salivarius JCM1046
KEGG pathway lsj00121
Class: Metabolism > Lipid metabolism

The secondary bile acids are derived from the primary bile acids by the enzymatic action of intestinal bacteria through the process of deconjugation and dehydroxylation. The secondary bile acids in humans include deoxycholic acid and lithocholic acid, formed from the 7alpha-dehydroxylation of cholic acid and chenodeoxycholic acid, respectively.
